Cysteine Metabolism in Dielma fastidiosa JC13
Subsystem of EMBL GEMs Dielma fastidiosa JC13, a genome-scale metabolic model of Dielma fastidiosa JC13. It holds 5 reactions and 4 genes.
The model file names no subsystems; reactions are grouped by the subsystem or pathway that their identifiers have in BiGG, VMH, KEGG or MetaCyc, so a group may be only a fragment of its pathway.

1. Alanyl aminopeptidase (cys-gly), EC 3.4.13.18
   Cys-Gly + H2O -> L-Cysteine + Glycine  (cytosol)
   Genes: WP_022937619.1

2. Cysteine desulfurase
   L-Cysteine -> L-Alanine + Sulfur  (cytosol)
   Genes: WP_022937619.1

3. Sulfate adenyltransferase, EC 2.7.7.4
   ATP + GTP + H2O + Sulfate -> Adenosine 5'-phosphosulfate + GDP + Phosphate + Diphosphate  (cytosol)
   Genes: tuf

4. Serine O-acetyltransferase, EC 2.3.1.30
   Acetyl-CoA + L-Serine <-> O-Acetyl-L-serine + CoA  (cytosol)
   Genes: epsC

5. Cysteine synthase, EC 2.5.1.65
   O-Acetyl-L-serine + Hydrogen sulfide -> Acetate + L-Cysteine + H+  (cytosol)
   Genes: WP_022938255.1